D-Amino acid metabolism - Neomoorella thermoacetica DSM 521
KEGG pathway mtho00470
Organism: Neomoorella thermoacetica DSM 521 (Prokaryotes > Bacteria > Clostridia > Neomoorella)
Genes are placed on KEGG's reference pathway by orthology. The organism may not use every step.
Class: Metabolism > Metabolism of other amino acids

## Reactions
L-Alanine <=> D-Alanine (R00401, EC 5.1.1.1). Catalysed by alanine racemase: alr (MOTHE_c22260), vanT (MOTHE_c24870).
D-Alanine => D-Alanyl-D-alanine. ATP + 2 D-Alanine <=> ADP + Orthophosphate + D-Alanyl-D-alanine (R01150, EC 6.3.2.4). Catalysed by D-alanine-D-alanine ligase: ddlB (MOTHE_c11040).
D-Glutamine => D-Glutamate. D-Glutamine + H2O <=> D-Glutamate + Ammonia (R01579, EC 3.5.1.2). Catalysed by phosphoribosylformylglycinamidine synthase subunit PurQ / glutaminase: purQ (MOTHE_c20970).
D-Glutamate => UDP-N-acetylmuramoyl-L-alanyl-D-glutamate. ATP + UDP-N-acetylmuramoyl-L-alanine + D-Glutamate <=> ADP + Orthophosphate + UDP-N-acetylmuramoyl-L-alanyl-D-glutamate (R02783, EC 6.3.2.9). Catalysed by UDP-N-acetylmuramoylalanine--D-glutamate ligase: murD1 (MOTHE_c07870).
L-Glutamate <=> D-Glutamate (R00260, EC 5.1.1.3). Catalysed by glutamate racemase: murI2 (MOTHE_c04580).
LL-2,6-Diaminoheptanedioate <=> meso-2,6-Diaminoheptanedioate (R02735, EC 5.1.1.7). Catalysed by diaminopimelate epimerase: dapF (MOTHE_c08370).
meso-2,6-Diaminoheptanedioate => L-Lysine. meso-2,6-Diaminoheptanedioate <=> L-Lysine + CO2 (R00451, EC 4.1.1.20). Catalysed by diaminopimelate decarboxylase: lysA (MOTHE_c13500).
